One subsystem of 37326.9 (emmamglass/ProbioticsAndWomensHealth), a genome-scale metabolic model of Nocardia brasiliensis: 5 reactions and 8 genes.
The model file names no subsystems; reactions are grouped by the subsystem or pathway that their identifiers have in BiGG, VMH, KEGG or MetaCyc, so a group may be only a fragment of its pathway.
The model names genes by KEGG entries, such as nbr:O3I_037955. These are probably homologs, not this organism's own genes.

- (R)-3-Hydroxybutanoate + NAD <-> NADH + H+ + Acetoacetate in the cytosol. 3-Hydroxybutanoate:Nad+ Oxidoreductase, Glyoxysome (EC 1.1.1.30), encoded by nbr:O3I_037955 or psuw:WQ53_01115.
- Acetoacetate + Succinyl-CoA <-> Succinate + Acetoacetyl-CoA in the cytosol. Succinyl-Coa:Acetoacetate Coa-Transferase (EC 2.8.3.5), encoded by bfv:C628_06315.
- H2O + Acetyl-CoA + Acetoacetyl-CoA -> HMG-CoA + CoA + H+ in the cytosol. Hydroxymethylglutaryl Coa Synthase, Mitochondrial (EC 2.3.3.10, 4.1.3.5), encoded by nbr:O3I_007955 or nbr:O3I_033250 or sazo:D1868_04855.
- HMG-CoA -> Acetyl-CoA + Acetoacetate in the cytosol. Hydroxymethylglutaryl Coenzyme A Lyase (EC 4.1.3.4), encoded by nbr:O3I_035370.
- H+ + Acetoacetate -> CO2 + Acetone in the cytosol. Acetoacetate Carboxy-Lyase (Acetone-Forming) (EC 4.1.1.4), encoded by six:BSY16_5136.

Genes: nbr:O3I_007955, nbr:O3I_033250, sazo:D1868_04855, bfv:C628_06315, nbr:O3I_037955, psuw:WQ53_01115, nbr:O3I_035370, six:BSY16_5136

Subsystem: Synthesis and degradation of ketone bodies